Cysteine Metabolism in an organism or community that the file does not name
Subsystem of SRR9220478.asm1 (Gibbons-Lab/2021_microbiome_course_data), a genome-scale metabolic model of an organism or community that the file does not name. It holds 17 reactions and 13 genes.
The model file names no subsystems; reactions are grouped by the subsystem or pathway that their identifiers have in BiGG, VMH, KEGG or MetaCyc, so a group may be only a fragment of its pathway.

- 3-Sulfino-L-alanine + 2-Oxoglutarate + H+ <-> 3-Sulfinopyruvate + L-Glutamate in the cytosol. 3-sulfino-alanine transaminase (irreversible) (EC 2.6.1.1), encoded by k141_39_146.
- Cys Gly + H2O -> L-Cysteine + Glycine in the cytosol. Alanyl aminopeptidase (cys-gly) (EC 3.4.11.1, 3.4.11.2, 3.4.11.23, 3.4.13.-, 3.4.13.18), encoded by k141_36_5 or k141_48_34 or k141_48_81.
- L-Cysteine + H2O -> Hydrogen sulfide + Ammonium + Pyruvate in the cytosol. Cysteine Desulfhydrase (EC 4.4.1.1, 4.4.1.28, 4.4.1.8), encoded by k141_16_88 or k141_36_109.
- O-Acetyl-L-serine + Hydrogen sulfide -> Acetate + L-Cysteine + H+ in the cytosol. Cysteine synthase (EC 2.5.1.47, 2.5.1.65), encoded by k141_16_87 or k141_46_149.
- L-Cysteine <-> L-Alanine + Sulfur in the cytosol. Cysteine desulfurase, encoded by k141_36_5.
- 2-Oxoglutarate + L-Cysteine -> L-Glutamate + Mercaptopyruvate in the cytosol. Cysteine transaminase (EC 2.6.1.1, 2.6.1.3), encoded by k141_39_146.
- O-Acetyl-L-serine + Hydrogen sulfide -> Acetate + L-Cysteine + H+ in the cytosol. Cysteine synthase (EC 2.5.1.47, 2.5.1.65), encoded by k141_46_149.
- 3-Sulfino-L-alanine + 2-Oxoglutarate + H+ -> 3-Sulfinopyruvate + L-Glutamate in the cytosol. ASPA2, encoded by k141_39_146.
- ATP + GTP + H2O + Sulfate -> Adenosine 5'-phosphosulfate + GDP + Phosphate + Diphosphate in the cytosol. Sulfate adenyltransferase (EC 2.7.7.4), encoded by k141_41_58.
- Adenosine 5'-phosphosulfate + ATP -> ADP + H+ + 3'-Phosphoadenylyl sulfate in the cytosol. Adenylyl-sulfate kinase (EC 2.7.1.25), encoded by k141_41_58.
- 3'-Phosphoadenylyl sulfate + Reduced thioredoxin -> 2 H+ + Adenosine 3',5'-bisphosphate + Sulfite + Oxidized thioredoxin in the cytosol. Phosphoadenylyl-sulfate reductase (thioredoxin) (EC 1.8.4.8), encoded by k141_8_99.
- H2O + Adenosine 3',5'-bisphosphate -> AMP + Phosphate in the cytosol. 3',5'-bisphosphate nucleotidase (EC 3.1.3.7, 3.1.3.97), encoded by k141_26_8.
- 5 H+ + 3 Nicotinamide adenine dinucleotide phosphate - reduced + Sulfite -> 3 H2O + Hydrogen sulfide + 3 Nicotinamide adenine dinucleotide phosphate in the cytosol. Sulfite reductase (NADPH2) (EC 1.8.1.2), encoded by k141_37_306.
- Acetyl-CoA + L-Serine <-> O-Acetyl-L-serine + Coenzyme A in the cytosol. Serine O-acetyltransferase (EC 2.3.1.30), encoded by k141_19_72.
- O-Acetyl-L-serine + Reduced thioredoxin + Thiosulfate -> Acetate + L-Cysteine + H+ + Sulfite + Oxidized thioredoxin in the cytosol. Cysteine synthase  Thiosulfate (EC 2.5.1.47, 2.5.1.49, 4.2.99.8), encoded by k141_46_149.
- O-Acetyl-L-serine + Thiosulfate -> Acetate + S-Sulfo-L-cysteine in the cytosol. O-acetyl-L-serine sulfhydrylase (EC 2.5.1.47), encoded by k141_16_87 or k141_16_88 or k141_46_149.
- 2 Reduced glutathione + S-Sulfo-L-cysteine -> L-Cysteine + Oxidized glutathione + H+ + Sulfite in the cytosol. S-sulfo-L-cysteine sulfite lyase, no gene assigned.